Path2Models BMID000000142536: beta-Alanine metabolism
Organism: Corynebacterium pseudotuberculosis (strain C231)
2 reactions and 2 genes.
The model assigns no subsystems; reactions are grouped by the KEGG pathway of their KEGG reaction, so a group may be only a fragment of its pathway. Arrows are two-way because the pipeline did not curate directions.

1. 3-Hydroxypropionyl-CoA hydro-lyase, EC 4.2.1.116, 4.2.1.17
   H2O + acryloyl-CoA(4-) ⇌ 3-hydroxypropanoyl-CoA(4-)  (intracellular)
   Genes: CpC231_0611

2. (R)-Pantoate:beta-alanine ligase (AMP-forming), EC 6.3.2.1
   H(+) + diphosphate(3-) + AMP + (R)-pantothenate ⇌ beta-alanine zwitterion + ATP + (R)-pantoate  (intracellular)
   Genes: CpC231_1776

Genes: CpC231_0611, CpC231_1776